Model Exported from COBRA Toolbox (emilpaulitz/PCM): C5-Branched dibasic acid metabolism
Organism: Arabidopsis thaliana
4 reactions and 12 genes.

1. (2R,3S)-3-methylmalate:NAD+ oxidoreductase, EC 1.1.1.85
   NADH + CO2, carbon dioxide + 2 H+, proton + 2-Oxobutanoate <=> NAD+ + D-erythro-3-Methylmalate  (chloroplast)
   Genes: IMD1 or IMD3 or IMD2

2. (R)-2-methylmalate hydro-lyase (2-methylmaleate-forming), EC 4.2.1.35
   (R)-2-Methylmalate => H2O, water + 2-Methylmaleate  (chloroplast)
   Genes: GRMZM5G840002_T02.CDS or GRMZM2G010044_T03.CDS or GRMZM2G370852_T01.CDS or GRMZM2G010044_T02.CDS or GRMZM2G370852_T03.CDS or GRMZM2G010044_T01.CDS or GRMZM2G010044_T04.CDS or GRMZM5G840002_T03.CDS or GRMZM5G840002_T01.CDS
   Note: Evidence and GPR from Uniprot or BRENDA

3. 2-methylmaleate hydratase;, EC 4.2.1.35
   H2O, water + 2-Methylmaleate => D-erythro-3-Methylmalate  (chloroplast)
   Genes: GRMZM5G840002_T02.CDS or GRMZM2G370852_T03.CDS or GRMZM2G010044_T01.CDS or GRMZM2G370852_T01.CDS or GRMZM5G840002_T03.CDS or GRMZM5G840002_T01.CDS
   Note: Evidence and GPR from Uniprot or BRENDA

4. rxn05109, EC 2.3.3.21
   H2O, water + Pyruvate + [FA0705] CoA 2:0 [Acetyl coenzyme A] + H+, proton => CoA + (R)-2-Methylmalate  (chloroplast)
   Genes: unknown gene
   Note: Evidence and GPR from Uniprot or BRENDA